One subsystem of AGORA2 Robinsoniella nov ERR2221391, a genome-scale metabolic model of Robinsoniella nov ERR2221391, version 2.01: 17 reactions and 30 genes.

- D-Glyceraldehyde + H+ + NADH <=> Glycerol + NAD+ in the cytosol. alcohol dehydrogenase (glycerol) (EC 1.1.1.1), encoded by ERR2221391.contigs.RAST.CDS.857 or ERR2221391.contigs.RAST.CDS.2619 or ERR2221391.contigs.RAST.CDS.188 or ERR2221391.contigs.RAST.CDS.2616 or ERR2221391.contigs.RAST.CDS.2247 or ERR2221391.contigs.RAST.CDS.488 or ERR2221391.contigs.RAST.CDS.2136.
- butanol + NAD+ <=> Butanal + H+ + NADH in the cytosol. alcohol dehydrogenase (butanol) (EC 1.1.1.-), encoded by (ERR2221391.contigs.RAST.CDS.2520 or ERR2221391.contigs.RAST.CDS.2424 or ERR2221391.contigs.RAST.CDS.2526 or ERR2221391.contigs.RAST.CDS.2796) and unknown gene.
- 2 Ferricytochrome c + L-lactate => 2 Ferrocytochrome C + 2 H+ + Pyruvate in the cytosol. L-Lactate dehydrogenase, irreversible, encoded by ERR2221391.contigs.RAST.CDS.159.
- CoA + Pyruvate => Acetyl-CoA + Formate in the cytosol. pyruvate formate lyase (EC 2.3.1.54), encoded by (ERR2221391.contigs.RAST.CDS.2621 or ERR2221391.contigs.RAST.CDS.3115 or ERR2221391.contigs.RAST.CDS.3114) or (ERR2221391.contigs.RAST.CDS.2622 or ERR2221391.contigs.RAST.CDS.3116).
- Acetaldehyde + CoA + NAD+ <=> Acetyl-CoA + H+ + NADH in the cytosol. acetaldehyde dehydrogenase (acetylating) (EC 1.2.1.10), encoded by ERR2221391.contigs.RAST.CDS.2136 or ERR2221391.contigs.RAST.CDS.2619.
- Acetyl-CoA + Carboxybiotin-carboxyl-carrier protein => Holocarboxylase (biotin covalent bound to Lys residue of apoC) + Malonyl-CoA in the cytosol. Acetyl-CoA:carbon-dioxide ligase (ADP-forming) (EC 6.4.1.2), encoded by (ERR2221391.contigs.RAST.CDS.3173 or ERR2221391.contigs.RAST.CDS.2000) and ERR2221391.contigs.RAST.CDS.2000.
- Acetyl-CoA + CO2 + Reduced ferredoxin <=> CoA + Oxidized ferredoxin + H+ + Pyruvate in the cytosol. Pyruvate-flavodoxin oxidoreductase (EC 1.2.7.-) (EC 1.2.7.1), encoded by ERR2221391.contigs.RAST.CDS.946.
- H+ + Pyruvate => Acetaldehyde + CO2 in the cytosol. pyruvate decarboxylase (EC 4.1.1.1), encoded by ERR2221391.contigs.RAST.CDS.1962.
- Acetyl-CoA + phosphate <=> Acetyl phosphate + CoA in the cytosol. phosphotransacetylase (EC 2.3.1.8), encoded by ERR2221391.contigs.RAST.CDS.1423.
- Acetate + ATP <=> Acetyl phosphate + ADP in the cytosol. acetate kinase (EC 2.7.2.1), encoded by ERR2221391.contigs.RAST.CDS.1424 or ERR2221391.contigs.RAST.CDS.1466.
- Acetyl phosphate + H2O => Acetate + H+ + phosphate in the cytosol. acylphosphatase (2) (EC 3.6.1.7), encoded by ERR2221391.contigs.RAST.CDS.2646.
- L-lactate + Ubiquinone-8 => Pyruvate + Ubiquinol-8 in the cytosol. L-Lactate dehydrogenase (ubiquinone) (EC 1.1.2.3), encoded by ERR2221391.contigs.RAST.CDS.159.
- L-lactate + Menaquinone 8 => Menaquinol 8 + Pyruvate in the cytosol. L-Lactate dehydrogenase (menaquinone) (EC 1.1.2.3), encoded by ERR2221391.contigs.RAST.CDS.159.
- L-malate + NADP+ => CO2 + NADPH + Pyruvate in the cytosol. Malic Enzyme (NADP) (EC 1.1.1.40), encoded by ERR2221391.contigs.RAST.CDS.1343.
- Dihydroxyacetone phosphate => methylglyoxal + phosphate in the cytosol. Methylglyoxal Synthase (EC 4.2.3.3), encoded by ERR2221391.contigs.RAST.CDS.3248 or ERR2221391.contigs.RAST.CDS.1169.
- Reduced glutathione + methylglyoxal => (R)-S-lactoylglutathionate(1-) in the cytosol. Lactoylglutathione Lyase (EC 4.4.1.5), encoded by ERR2221391.contigs.RAST.CDS.989.
- H2O + (R)-S-lactoylglutathionate(1-) => Reduced glutathione + H+ + D-lactate in the cytosol. Hydroxyacylglutathione Hydrolase (EC 3.1.2.6), encoded by ERR2221391.contigs.RAST.CDS.688.

Genes: ERR2221391.contigs.RAST.CDS.2136, ERR2221391.contigs.RAST.CDS.2619, ERR2221391.contigs.RAST.CDS.3173, ERR2221391.contigs.RAST.CDS.2000, ERR2221391.contigs.RAST.CDS.1424, ERR2221391.contigs.RAST.CDS.1466, ERR2221391.contigs.RAST.CDS.2646, ERR2221391.contigs.RAST.CDS.857, ERR2221391.contigs.RAST.CDS.188, ERR2221391.contigs.RAST.CDS.2616, ERR2221391.contigs.RAST.CDS.2247, ERR2221391.contigs.RAST.CDS.488, ERR2221391.contigs.RAST.CDS.2520, ERR2221391.contigs.RAST.CDS.2424, ERR2221391.contigs.RAST.CDS.2526, ERR2221391.contigs.RAST.CDS.2796, ERR2221391.contigs.RAST.CDS.688, ERR2221391.contigs.RAST.CDS.989, ERR2221391.contigs.RAST.CDS.159, ERR2221391.contigs.RAST.CDS.1343, ERR2221391.contigs.RAST.CDS.3248, ERR2221391.contigs.RAST.CDS.1169, ERR2221391.contigs.RAST.CDS.2621, ERR2221391.contigs.RAST.CDS.3115, ERR2221391.contigs.RAST.CDS.3114, ERR2221391.contigs.RAST.CDS.2622, ERR2221391.contigs.RAST.CDS.3116, ERR2221391.contigs.RAST.CDS.946, ERR2221391.contigs.RAST.CDS.1423, ERR2221391.contigs.RAST.CDS.1962

Subsystem: Pyruvate metabolism